Fatty acid biosynthesis in Geobacillus thermoleovorans CCB_US3_UF5
Subsystem of Path2Models BMID000000140560, a genome-scale metabolic model of Geobacillus thermoleovorans CCB_US3_UF5. It holds 44 reactions and 35 genes.
The model assigns no subsystems; reactions are grouped by the KEGG pathway of their KEGG reaction, so a group may be only a fragment of its pathway. Arrows are two-way because the pipeline did not curate directions.

reaction | equation | compartment | EC | gene rule | PMID
MNXR1835_i: Hexadecanoyl-[acyl-carrier protein]:malonyl-CoA C-acyltransferase(decarboxylating, oxoacyl- and enoyl-reducing) | H(+) + NADH(2-) + trans-Hexadec-2-enoyl-[acp] <-> NAD(+) + palmitoyl-[acyl-carrier protein] | intracellular | 1.3.1.9, 2.3.1.86 | GTCCBUS3UF5_23050 or GTCCBUS3UF5_9920 or GTCCBUS3UF5_5810 | -
MNXR1836_i: Hexadecanoyl-[acyl-carrier protein:malonyl-CoA C-acyltransferase(decarboxylating, oxoacyl- and enoyl-reducing and thioester-hydrolysing) | H(+) + trans-Hexadec-2-enoyl-[acp] + NADPH <-> NADP(+) + palmitoyl-[acyl-carrier protein] | intracellular | 1.3.1.10, 2.3.1.85 | GTCCBUS3UF5_5810 or GTCCBUS3UF5_23050 or GTCCBUS3UF5_9920 | -
MNXR36453_i: R07762 | CO(2) + 3-Oxostearoyl-[acp] + holo-[acyl-carrier protein] <-> carboxyacetyl-[acyl-carrier protein] + palmitoyl-[acyl-carrier protein] | intracellular | 2.3.1.179, 2.3.1.199, 2.3.1.41 | GTCCBUS3UF5_19850 or GTCCBUS3UF5_9590 | -
MNXR36022_i: Acyl-[acyl-carrier-protein]:malonyl-[acyl-carrier-protein] C-acyltransferase (decarboxylating) | acetyl-[acyl-carrier protein] + carboxyacetyl-[acyl-carrier protein] <-> acetoacetyl-[acyl-carrier protein] + CO(2) + holo-[acyl-carrier protein] | intracellular | 2.3.1.179, 2.3.1.180, 2.3.1.41, 2.3.1.85, 2.3.1.86 | GTCCBUS3UF5_19890 or GTCCBUS3UF5_9580 or GTCCBUS3UF5_19850 or GTCCBUS3UF5_9590 | -
MNXR35617_i: acetyl-CoA:[acyl-carrier-protein] S-acetyltransferase | CoA + acetyl-[acyl-carrier protein] <-> acetyl-CoA(4-) + holo-[acyl-carrier protein] | intracellular | 2.3.1.179, 2.3.1.180, 2.3.1.38, 2.3.1.41, 2.3.1.85, 2.3.1.86 | GTCCBUS3UF5_19890 or GTCCBUS3UF5_9580 | -
MNXR36129_i: Tetradecanoyl-[acyl-carrier protein]:malonyl-[acyl-carrier-protein] C-acyltransferase (decarboxylating) | CO(2) + 3-oxopalmitoyl-[acyl-carrier protein] + holo-[acyl-carrier protein] <-> carboxyacetyl-[acyl-carrier protein] + myristoyl-[acyl-carrier protein] | intracellular | 2.3.1.179, 2.3.1.180, 2.3.1.41, 2.3.1.85, 2.3.1.86 | GTCCBUS3UF5_19850 or GTCCBUS3UF5_9590 | -
MNXR54913_i: dodecanoyl-[acyl-carrier-protein]:malonyl-[acyl-carrier-protein] C-acyltransferase (decarboxylating) | CO(2) + 3-Oxotetradecanoyl-[acp] + holo-[acyl-carrier protein] <-> carboxyacetyl-[acyl-carrier protein] + a dodecanoyl-[acp] | intracellular | 2.3.1.179, 2.3.1.180, 2.3.1.41, 2.3.1.85, 2.3.1.86 | GTCCBUS3UF5_19850 or GTCCBUS3UF5_9590 | -
MNXR55308_i: Dodecanoyl-[acyl-carrier protein]:malonyl-CoA C-acyltransferase(decarboxylating, oxoacyl- and enoyl-reducing) | H(+) + NADH(2-) + trans-Dodec-2-enoyl-[acp] <-> a dodecanoyl-[acp] + NAD(+) | intracellular | 1.3.1.9, 2.3.1.86 | GTCCBUS3UF5_23050 or GTCCBUS3UF5_9920 or GTCCBUS3UF5_5810 | -
MNXR55309_i: Dodecanoyl-[acyl-carrier protein]: malonyl-CoA C-acyltransferase(decarboxylating, oxoacyl- and enoyl-reducing and thioester-hydrolysing) | H(+) + trans-Dodec-2-enoyl-[acp] + NADPH <-> NADP(+) + a dodecanoyl-[acp] | intracellular | 1.3.1.10, 2.3.1.85 | GTCCBUS3UF5_5810 or GTCCBUS3UF5_23050 or GTCCBUS3UF5_9920 | -
MNXR36855_i: Dodecanoyl-[acyl-carrier-protein] hydrolase | H2O + a dodecanoyl-[acp] <-> H(+) + laurate + holo-[acyl-carrier protein] | intracellular | 3.1.2.14, 3.1.2.21 | - | -
MNXR36128_i: Decanoyl-[acyl-carrier protein]:malonyl-[acyl-carrier-protein] C-acyltransferase (decarboxylating) | CO(2) + 3-Oxododecanoyl-[acp] + holo-[acyl-carrier protein] <-> decanoyl-[acyl-carrier protein] + carboxyacetyl-[acyl-carrier protein] | intracellular | 2.3.1.179, 2.3.1.180, 2.3.1.41, 2.3.1.85, 2.3.1.86 | GTCCBUS3UF5_19850 or GTCCBUS3UF5_9590 | -
MNXR1825_i: Decanoyl-[acyl-carrier protein]:malonyl-CoA C-acyltransferase(decarboxylating, oxoacyl- and enoyl-reducing) | H(+) + NADH(2-) + trans-Dec-2-enoyl-[acp] <-> decanoyl-[acyl-carrier protein] + NAD(+) | intracellular | 1.3.1.9, 2.3.1.86 | GTCCBUS3UF5_23050 or GTCCBUS3UF5_9920 or GTCCBUS3UF5_5810 | -
MNXR1826_i: Decanoyl-[acyl-carrier protein]:malonyl-CoA C-acyltransferase(decarboxylating, oxoacyl- and enoyl-reducing and thioester-hydrolysing) | H(+) + trans-Dec-2-enoyl-[acp] + NADPH <-> decanoyl-[acyl-carrier protein] + NADP(+) | intracellular | 1.3.1.10, 2.3.1.85 | GTCCBUS3UF5_5810 or GTCCBUS3UF5_23050 or GTCCBUS3UF5_9920 | -
MNXR1844_i: Butyryl-[acyl-carrier protein]:malonyl-CoA C-acyltransferase(decarboxylating, oxoacyl- and enoyl-reducing and thioester-hydrolysing) | H(+) + But-2-enoyl-[acyl-carrier protein] + NADPH <-> Butyryl-[acp] + NADP(+) | intracellular | 1.3.1.10 | GTCCBUS3UF5_5810 or GTCCBUS3UF5_23050 or GTCCBUS3UF5_9920 | -
MNXR1843_i: Butyryl-[acyl-carrier protein]:malonyl-CoA C-acyltransferase(decarboxylating, oxoacyl- and enoyl-reducing) | H(+) + NADH(2-) + But-2-enoyl-[acyl-carrier protein] <-> Butyryl-[acp] + NAD(+) | intracellular | 1.3.1.9, 2.3.1.86 | GTCCBUS3UF5_23050 or GTCCBUS3UF5_9920 or GTCCBUS3UF5_5810 | -
MNXR36125_i: butyryl-[acyl-carrier protein]:malonyl-[acyl-carrier-protein] C-acyltransferase (decarboxylating) | CO(2) + 3-Oxohexanoyl-[acp] + holo-[acyl-carrier protein] <-> carboxyacetyl-[acyl-carrier protein] + Butyryl-[acp] | intracellular | 2.3.1.179, 2.3.1.180, 2.3.1.41, 2.3.1.85, 2.3.1.86 | GTCCBUS3UF5_19850 or GTCCBUS3UF5_9590 | -
MNXR36127_i: Octanoyl-[acyl-carrier protein]:malonyl-[acyl-carrier-protein] C-acyltransferase (decarboxylating) | CO(2) + 3-Oxodecanoyl-[acp] + holo-[acyl-carrier protein] <-> carboxyacetyl-[acyl-carrier protein] + octanoyl-[acyl-carrier protein] | intracellular | 2.3.1.179, 2.3.1.180, 2.3.1.41, 2.3.1.85, 2.3.1.86 | GTCCBUS3UF5_19850 or GTCCBUS3UF5_9590 | -
MNXR36126_i: hexanoyl-[acyl-carrier protein]:malonyl-[acyl-carrier-protein] C-acyltransferase (decarboxylating) | CO(2) + 3-Oxooctanoyl-[acp] + holo-[acyl-carrier protein] <-> carboxyacetyl-[acyl-carrier protein] + Hexanoyl-[acp] | intracellular | 2.3.1.179, 2.3.1.180, 2.3.1.41, 2.3.1.85, 2.3.1.86 | GTCCBUS3UF5_19850 or GTCCBUS3UF5_9590 | -
MNXR1845_i: Hexanoyl-[acyl-carrier protein]:malonyl-CoA C-acyltransferase(decarboxylating, oxoacyl- and enoyl-reducing) | H(+) + NADH(2-) + trans-Hex-2-enoyl-[acp] <-> Hexanoyl-[acp] + NAD(+) | intracellular | 1.3.1.9, 2.3.1.86 | GTCCBUS3UF5_23050 or GTCCBUS3UF5_9920 or GTCCBUS3UF5_5810 | -
MNXR1846_i: Hexanoyl-[acyl-carrier protein]:oxoacyl- and enoyl-reducing and thioester-hydrolysing) | H(+) + trans-Hex-2-enoyl-[acp] + NADPH <-> Hexanoyl-[acp] + NADP(+) | intracellular | 1.3.1.10, 2.3.1.85 | GTCCBUS3UF5_5810 or GTCCBUS3UF5_23050 or GTCCBUS3UF5_9920 | -
MNXR1832_i: Tetradecanoyl-[acyl-carrier protein]:malonyl-CoA C-acyltransferase(decarboxylating, oxoacyl- and enoyl-reducing and thioester-hydrolysing) | H(+) + trans-Tetradec-2-enoyl-[acp] + NADPH <-> NADP(+) + myristoyl-[acyl-carrier protein] | intracellular | 1.3.1.10, 2.3.1.85 | GTCCBUS3UF5_5810 or GTCCBUS3UF5_23050 or GTCCBUS3UF5_9920 | -
MNXR1831_i: Tetradecanoyl-[acyl-carrier protein]:malonyl-CoA C-acyltransferase(decarboxylating, oxoacyl- and enoyl-reducing) | H(+) + NADH(2-) + trans-Tetradec-2-enoyl-[acp] <-> myristoyl-[acyl-carrier protein] + NAD(+) | intracellular | 1.3.1.9, 2.3.1.86 | GTCCBUS3UF5_23050 or GTCCBUS3UF5_9920 or GTCCBUS3UF5_5810 | -
MNXR1847_i: Octanoyl-[acyl-carrier protein]:malonyl-CoA C-acyltransferase(decarboxylating, oxoacyl- and enoyl-reducing) | H(+) + NADH(2-) + trans-Oct-2-enoyl-[acp] <-> NAD(+) + octanoyl-[acyl-carrier protein] | intracellular | 1.3.1.9, 2.3.1.86 | GTCCBUS3UF5_23050 or GTCCBUS3UF5_9920 or GTCCBUS3UF5_5810 | -
MNXR1839_i: R07765 | H(+) + NADH(2-) + (2E)-Octadecenoyl-[acp] <-> Octadecanoyl-[acyl-carrier protein] + NAD(+) | intracellular | 1.3.1.93 | GTCCBUS3UF5_9920 or GTCCBUS3UF5_23050 | -
MNXR1848_i: Octanoyl-[acyl-carrier protein]:malonyl-CoA C-acyltransferase(decarboxylating, oxoacyl- and enoyl-reducing and thioester-hydrolysing) | H(+) + trans-Oct-2-enoyl-[acp] + NADPH <-> NADP(+) + octanoyl-[acyl-carrier protein] | intracellular | 1.3.1.10, 2.3.1.85 | GTCCBUS3UF5_5810 or GTCCBUS3UF5_23050 or GTCCBUS3UF5_9920 | -
MNXR192_i: R07763 | H(+) + 3-Oxostearoyl-[acp] + NADPH <-> 3-Hydroxyoctadecanoyl-[acp] + NADP(+) | intracellular | 1.1.1.100 | GTCCBUS3UF5_12010 or GTCCBUS3UF5_13790 or GTCCBUS3UF5_14840 or GTCCBUS3UF5_19170 or GTCCBUS3UF5_19870 or GTCCBUS3UF5_30980 or GTCCBUS3UF5_31230 | -
MNXR148_i: R07764 | H2O + (2E)-Octadecenoyl-[acp] <-> 3-Hydroxyoctadecanoyl-[acp] | intracellular | 4.2.1.134 | GTCCBUS3UF5_19940 or GTCCBUS3UF5_37410 | -
MNXR190_i: (3R)-3-Hydroxypalmitoyl-[acyl-carrier-protein]:NADP+ oxidoreductase | H(+) + 3-oxopalmitoyl-[acyl-carrier protein] + NADPH <-> (3R)-3-Hydroxypalmitoyl-[acyl-carrier protein] + NADP(+) | intracellular | 1.1.1.100, 2.3.1.85, 2.3.1.86 | GTCCBUS3UF5_12010 or GTCCBUS3UF5_13790 or GTCCBUS3UF5_14840 or GTCCBUS3UF5_19170 or GTCCBUS3UF5_19870 or GTCCBUS3UF5_30980 or GTCCBUS3UF5_31230 | -
MNXR146_i: (3R)-3-Hydroxypalmitoyl-[acyl-carrier-protein] hydro-lyase | H2O + trans-Hexadec-2-enoyl-[acp] <-> (3R)-3-Hydroxypalmitoyl-[acyl-carrier protein] | intracellular | 2.3.1.85, 2.3.1.86, 4.2.1.59, 4.2.1.61 | GTCCBUS3UF5_19940 or GTCCBUS3UF5_37410 | -
MNXR188_i: (3R)-3-Hydroxytetradecanoyl-[acyl-carrier-protein]:NADP+ oxidoreductase | H(+) + 3-Oxotetradecanoyl-[acp] + NADPH <-> (3R)-3-Hydroxytetradecanoyl-[acyl-carrier protein] + NADP(+) | intracellular | 1.1.1.100, 2.3.1.85, 2.3.1.86 | GTCCBUS3UF5_12010 or GTCCBUS3UF5_13790 or GTCCBUS3UF5_14840 or GTCCBUS3UF5_19170 or GTCCBUS3UF5_19870 or GTCCBUS3UF5_30980 or GTCCBUS3UF5_31230 | -
MNXR144_i: (3R)-3-Hydroxypalmitoyl-[acyl-carrier-protein] hydro-lyase | H2O + trans-Tetradec-2-enoyl-[acp] <-> (3R)-3-Hydroxytetradecanoyl-[acyl-carrier protein] | intracellular | 2.3.1.85, 2.3.1.86, 4.2.1.59, 4.2.1.61 | GTCCBUS3UF5_19940 or GTCCBUS3UF5_37410 | -
MNXR186_i: (3R)-3-Hydroxydodecanoyl-[acyl-carrier-protein]:NADP+ oxidoreductase | H(+) + 3-Oxododecanoyl-[acp] + NADPH <-> (R)-3-Hydroxydodecanoyl-[acp] + NADP(+) | intracellular | 1.1.1.100, 2.3.1.85, 2.3.1.86 | GTCCBUS3UF5_12010 or GTCCBUS3UF5_13790 or GTCCBUS3UF5_14840 or GTCCBUS3UF5_19170 or GTCCBUS3UF5_19870 or GTCCBUS3UF5_30980 or GTCCBUS3UF5_31230 | -
MNXR142_i: (3R)-3-Hydroxybutanoyl-[acyl-carrier-protein] hydro-lyase | H2O + trans-Dodec-2-enoyl-[acp] <-> (R)-3-Hydroxydodecanoyl-[acp] | intracellular | 2.3.1.85, 2.3.1.86, 4.2.1.58, 4.2.1.59, 4.2.1.60, 4.2.1.61 | GTCCBUS3UF5_19940 or GTCCBUS3UF5_37410 | -
MNXR185_i: (3R)-3-Hydroxydecanoyl-[acyl-carrier-protein]:NADP+ oxidoreductase | H(+) + 3-Oxodecanoyl-[acp] + NADPH <-> (3R)-3-Hydroxydecanoyl-[acyl-carrier protein] + NADP(+) | intracellular | 1.1.1.100, 2.3.1.85, 2.3.1.86 | GTCCBUS3UF5_12010 or GTCCBUS3UF5_13790 or GTCCBUS3UF5_14840 or GTCCBUS3UF5_19170 or GTCCBUS3UF5_19870 or GTCCBUS3UF5_30980 or GTCCBUS3UF5_31230 | -
MNXR141_i: (3R)-3-Hydroxybutanoyl-[acyl-carrier-protein] hydro-lyase | H2O + trans-Dec-2-enoyl-[acp] <-> (3R)-3-Hydroxydecanoyl-[acyl-carrier protein] | intracellular | 2.3.1.85, 2.3.1.86, 4.2.1.58, 4.2.1.59, 4.2.1.60, 4.2.1.61 | GTCCBUS3UF5_19940 or GTCCBUS3UF5_37410 | -
MNXR196_i: (3R)-3-Hydroxyoctanoyl-[acyl-carrier-protein]:NADP+ oxidoreductase | H(+) + 3-Oxooctanoyl-[acp] + NADPH <-> (3R)-3-Hydroxyoctanoyl-[acyl-carrier protein] + NADP(+) | intracellular | 1.1.1.100, 2.3.1.85, 2.3.1.86 | GTCCBUS3UF5_12010 or GTCCBUS3UF5_13790 or GTCCBUS3UF5_14840 or GTCCBUS3UF5_19170 or GTCCBUS3UF5_19870 or GTCCBUS3UF5_30980 or GTCCBUS3UF5_31230 | -
MNXR152_i: (3R)-3-Hydroxybutanoyl-[acyl-carrier-protein] hydro-lyase | H2O + trans-Oct-2-enoyl-[acp] <-> (3R)-3-Hydroxyoctanoyl-[acyl-carrier protein] | intracellular | 2.3.1.85, 2.3.1.86, 4.2.1.58, 4.2.1.59, 4.2.1.61 | GTCCBUS3UF5_19940 or GTCCBUS3UF5_37410 | -
MNXR195_i: (3R)-3-Hydroxyhexanoyl-[acyl-carrier-protein]:NADP+ oxidoreductase | H(+) + 3-Oxohexanoyl-[acp] + NADPH <-> (R)-3-Hydroxyhexanoyl-[acp] + NADP(+) | intracellular | 1.1.1.100, 2.3.1.85, 2.3.1.86 | GTCCBUS3UF5_12010 or GTCCBUS3UF5_13790 or GTCCBUS3UF5_14840 or GTCCBUS3UF5_19170 or GTCCBUS3UF5_19870 or GTCCBUS3UF5_30980 or GTCCBUS3UF5_31230 | -
MNXR151_i: (3R)-3-Hydroxybutanoyl-[acyl-carrier-protein] hydro-lyase | H2O + trans-Hex-2-enoyl-[acp] <-> (R)-3-Hydroxyhexanoyl-[acp] | intracellular | 2.3.1.85, 2.3.1.86, 4.2.1.58, 4.2.1.59 | GTCCBUS3UF5_19940 or GTCCBUS3UF5_37410 | -
MNXR15709_i: (3R)-3-Hydroxybutanoyl-[acyl-carrier protein]:NADP+ oxidoreductase | H(+) + acetoacetyl-[acyl-carrier protein] + NADPH <-> NADP(+) + (3R)-3-Hydroxybutanoyl-[acyl-carrier protein] | intracellular | 1.1.1.100, 2.3.1.85, 2.3.1.86 | GTCCBUS3UF5_12010 or GTCCBUS3UF5_13790 or GTCCBUS3UF5_14840 or GTCCBUS3UF5_19170 or GTCCBUS3UF5_19870 or GTCCBUS3UF5_30980 or GTCCBUS3UF5_31230 | -
MNXR7646_i: (3R)-3-Hydroxybutanoyl-[acyl-carrier-protein] hydro-lyase | H2O + But-2-enoyl-[acyl-carrier protein] <-> (3R)-3-Hydroxybutanoyl-[acyl-carrier protein] | intracellular | 4.2.1.58, 4.2.1.59 | GTCCBUS3UF5_19940 or GTCCBUS3UF5_37410 | -
MNXR35619_i: Malonyl-CoA:[acyl-carrier-protein] S-malonyltransferase | CoA + carboxyacetyl-[acyl-carrier protein] <-> malonyl-CoA(5-) + holo-[acyl-carrier protein] | intracellular | 2.3.1.0, 2.3.1.39, 2.3.1.85, 2.3.1.86 | GTCCBUS3UF5_13780 | -
MNXR358_i: Acetyl-CoA:carbon-dioxide ligase (ADP-forming) | H(+) + malonyl-CoA(5-) + ADP + phosphate <-> acetyl-CoA(4-) + ATP + bicarbonate | intracellular | 6.4.1.2 | GTCCBUS3UF5_18470 or GTCCBUS3UF5_18480 or GTCCBUS3UF5_27090 or GTCCBUS3UF5_27100 or GTCCBUS3UF5_30860 or GTCCBUS3UF5_30870 | -
MNXR2003_i: Palmitate:CoA ligase (AMP-forming) | diphosphate(3-) + AMP + palmitoyl-CoA <-> palmitate + CoA + ATP | intracellular | 6.2.1.12, 6.2.1.3 | GTCCBUS3UF5_12050 or GTCCBUS3UF5_24170 or GTCCBUS3UF5_30270 or GTCCBUS3UF5_31270 or GTCCBUS3UF5_7420 or MetaCyc_GJY8_805_MONOMER or MetaCyc_GJY8_834_MONOMER or MetaCyc_GJY8_1568_MONOMER or MetaCyc_GJY8_1898_MONOMER or MetaCyc_GJY8_3091_MONOMER or MetaCyc_GJY8_3167_MONOMER or MetaCyc_GJY8_3203_MONOMER | -